One subsystem of JX_bin_9_pep (JianfengLiu1/Biohydrogen_GEMs_iMeta), a genome-scale metabolic model of an organism or community that the file does not name: 14 reactions and 13 genes.
The model file names no subsystems; reactions are grouped by the subsystem or pathway that their identifiers have in BiGG, VMH, KEGG or MetaCyc, so a group may be only a fragment of its pathway.

reaction | equation | compartment | EC | gene rule | PMID
3-deoxy-D-arabino-heptulosonate 7-phosphate synthetase | D-Erythrose 4-phosphate + H2O + Phosphoenolpyruvate → 2-Dehydro-3-deoxy-D-arabino-heptonate 7-phosphate + Phosphate | cytosol | 2.5.1.54 | JX_bin_9_GM000253 or JX_bin_9_GM000924 | -
3-dehydroquinate synthase | 2-Dehydro-3-deoxy-D-arabino-heptonate 7-phosphate → 3-Dehydroquinate + Phosphate | cytosol | 4.2.3.4 | JX_bin_9_GM000257 | -
3-dehydroquinate dehydratase, irreversible | 3-Dehydroquinate → 3-Dehydroshikimate + H2O | cytosol | 4.2.1.10 | JX_bin_9_GM000697 or JX_bin_9_GM001058 | -
Shikimate dehydrogenase | 3-Dehydroshikimate + H+ + NADPH ⇌ NADP+ + Shikimate | cytosol | 1.1.1.25, 1.1.1.282 | - | -
3-phosphoshikimate 1-carboxyvinyltransferase | Phosphoenolpyruvate + Shikimate 5-phosphate ⇌ 5-O-(1-Carboxyvinyl)-3-phosphoshikimate + Phosphate | cytosol | 2.5.1.19 | JX_bin_9_GM000255 | -
Chorismate synthase | 5-O-(1-Carboxyvinyl)-3-phosphoshikimate → Chorismate + Phosphate | cytosol | 4.2.3.5 | JX_bin_9_GM000256 | -
Chorismate mutase | Chorismate → Prephenate | cytosol | 5.4.99.5 | JX_bin_9_GM000258 | -
Prephenate dehydrogenase | NAD+ + Prephenate → 3-(4-Hydroxyphenyl)pyruvate + CO2 + NADH | cytosol | 1.3.1.12 | JX_bin_9_GM000254 | -
Tyrosine transaminase | 2-Oxoglutarate + L-Tyrosine ⇌ 3-(4-Hydroxyphenyl)pyruvate + L-Glutamate | cytosol | 2.6.1.1, 2.6.1.5, 2.6.1.57, 2.6.1.9 | JX_bin_9_GM000365 or JX_bin_9_GM000667 | -
Tyrosine transaminase  irreversible | 3-(4-Hydroxyphenyl)pyruvate + L-Glutamate → 2-Oxoglutarate + L-Tyrosine | cytosol | 2.6.1.1, 2.6.1.5, 2.6.1.57, 2.6.1.9 | JX_bin_9_GM000667 | -
Phenylalanine transaminase | 2-Oxoglutarate + L-Phenylalanine ⇌ L-Glutamate + Phenylpyruvate | cytosol | 2.6.1.1, 2.6.1.5, 2.6.1.57, 2.6.1.9 | JX_bin_9_GM000365 or JX_bin_9_GM000667 | -
Prephenate dehydratase | H+ + Prephenate → CO2 + H2O + Phenylpyruvate | cytosol | 4.2.1.51, 4.2.1.91 | JX_bin_9_GM000258 | -
Tryptophanase (L-tryptophan) | H2O + L-Tryptophan ⇌ Indole + Ammonium + Pyruvate | cytosol | 4.1.99.1 | JX_bin_9_GM000052 | -
Tryptophan synthase (indole) | Indole + L-Serine → H2O + L-Tryptophan | cytosol | 4.2.1.122, 4.2.1.20 | JX_bin_9_GM000015 | -

Genes: JX_bin_9_GM000258, JX_bin_9_GM000256, JX_bin_9_GM000253, JX_bin_9_GM000924, JX_bin_9_GM000257, JX_bin_9_GM000697, JX_bin_9_GM001058, JX_bin_9_GM000365, JX_bin_9_GM000667, JX_bin_9_GM000254, JX_bin_9_GM000255, JX_bin_9_GM000052, JX_bin_9_GM000015

Subsystem: Tyrosine, Tryptophan, and Phenylalanine Metabolism